EMBL GEMs Fusobacterium nucleatum subsp nucleatum ATCC 25586: Transport, Outer Membrane Porin
Organism: Fusobacterium nucleatum subsp nucleatum ATCC 25586
60 reactions and 3 genes.
The model file names no subsystems; reactions are grouped by the subsystem or pathway that their identifiers have in BiGG, VMH, KEGG or MetaCyc, so a group may be only a fragment of its pathway.

- L-alanine-D-glutamate-meso-2,6-diaminoheptanedioate [extracellular space] ⇌ L-alanine-D-glutamate-meso-2,6-diaminoheptanedioate [periplasm]. LalaDgluMdap (tripeptide) transport via diffusion (extracellular to periplasm), no gene assigned.
- 5-Dehydro-D-gluconate [extracellular space] ⇌ 5-Dehydro-D-gluconate [periplasm]. 5-Dehydro-D-gluconate transport via diffusion (extracellular to periplasm), no gene assigned.
- Acetoacetate [extracellular space] ⇌ Acetoacetate [periplasm]. Acetoacetate transport via diffusion (extracellular to periplasm), no gene assigned.
- N-Acetyl-D-glucosamine [extracellular space] ⇌ N-Acetyl-D-glucosamine [periplasm]. N-Acetyl-D-glucosamine transport via diffusion (extracellular to periplasm), no gene assigned.
- Acetate [extracellular space] ⇌ Acetate [periplasm]. Acetate transport via diffusion (extracellular to periplasm), encoded by NP_603240.1 or NP_604162.1.
- Adenine [extracellular space] ⇌ Adenine [periplasm]. Adenine transport via diffusion (extracellular to periplasm), no gene assigned.
- Agmatine [extracellular space] ⇌ Agmatine [periplasm]. Agmatine transport via diffusion (extracellular to periplasm), no gene assigned.
- N-Acetyl-D-glucosamine(anhydrous)N-Acetylmuramic acid [extracellular space] ⇌ N-Acetyl-D-glucosamine(anhydrous)N-Acetylmuramic acid [periplasm]. GlcNAc-anhMurNAc transport via diffusion (extracellular to periplasm), no gene assigned.
- L-Asparagine [extracellular space] ⇌ L-Asparagine [periplasm]. L-asparagine transport via diffusion (extracellular to periplasm), no gene assigned.
- Butyrate (n-C4:0) [extracellular space] ⇌ Butyrate (n-C4:0) [periplasm]. Butyrate transport via diffusion (extracellular to periplasm), encoded by NP_603240.1 or NP_604162.1.
- Calcium [extracellular space] ⇌ Calcium [periplasm]. Calcium (Ca+2) transport via diffusion (extracellular to periplasm) (EC 3.6.3.8), encoded by NP_603240.1 or NP_604162.1.
- Cadmium [extracellular space] ⇌ Cadmium [periplasm]. Cadmium (Cd+2) transport via diffusion (extracellular to periplasm), encoded by NP_603240.1 or NP_604162.1.
- Choline [extracellular space] ⇌ Choline [periplasm]. Choline transport via diffusion (extracellular to periplasm), no gene assigned.
- Chloride [extracellular space] ⇌ Chloride [periplasm]. Chloride (Cl-1) transport via diffusion (extracellular to periplasm), encoded by NP_603240.1 or NP_604162.1.
- CO2 [extracellular space] ⇌ CO2 [periplasm]. CO2 transport via diffusion (extracellular to periplasm), encoded by NP_603240.1 or NP_604162.1.
- Cu2+ [extracellular space] ⇌ Cu2+ [periplasm]. Copper (Cu+2) transport via diffusion (extracellular to periplasm), encoded by NP_603240.1 or NP_604162.1.
- D-Alanine [extracellular space] ⇌ D-Alanine [periplasm]. D-Alanine transport via diffusion (extracellular to periplasm), no gene assigned.
- Ethanolamine [extracellular space] ⇌ Ethanolamine [periplasm]. Ethanolamine transport via diffusion (extracellular), no gene assigned.
- Ethanol [extracellular space] ⇌ Ethanol [periplasm]. Ethanol transport via diffusion (extracellular to periplasm), encoded by NP_603240.1 or NP_604162.1.
- Fe2+ [extracellular space] ⇌ Fe2+ [periplasm]. Iron (II) transport via diffusion (extracellular to periplasm), encoded by NP_603240.1 or NP_604162.1.
- Fe3+ [extracellular space] ⇌ Fe3+ [periplasm]. Iron (III) transport via diffusion (extracellular to periplasm), encoded by NP_603240.1 or NP_604162.1.
- Formate [extracellular space] ⇌ Formate [periplasm]. Formate transport via diffusion (extracellular to periplasm), encoded by NP_603240.1 or NP_604162.1.
- Sn-Glycero-3-phosphocholine [extracellular space] ⇌ Sn-Glycero-3-phosphocholine [periplasm]. Glycero-3-phosphocholine transport via diffusion (extracellular to periplasm), no gene assigned.
- Sn-Glycero-3-phosphoethanolamine [extracellular space] ⇌ Sn-Glycero-3-phosphoethanolamine [periplasm]. Glycero-3-phosphoethanolamine transport via diffusion (extracellular to periplasm), no gene assigned.
- Sn-Glycero-3-phospho-1-inositol [extracellular space] ⇌ Sn-Glycero-3-phospho-1-inositol [periplasm]. Glycero-3-phospho-1-inositol transport via diffusion (extracellular to periplasm), no gene assigned.
- Glycerophosphoserine [extracellular space] ⇌ Glycerophosphoserine [periplasm]. Glycerophosphserine transport via diffusion (extracellular to periplasm), no gene assigned.
- D-Glucuronate [extracellular space] ⇌ D-Glucuronate [periplasm]. D-glucuronat transport via diffusion (extracellular to periplasm), encoded by NP_603240.1 or NP_604162.1.
- L-Glutamine [extracellular space] ⇌ L-Glutamine [periplasm]. L-glutamine transport via diffusion (extracellular to periplasm), no gene assigned.
- Glycerol 3-phosphate [extracellular space] ⇌ Glycerol 3-phosphate [periplasm]. Glycerol-3-phosphate transport via diffusion (extracellular to periplasm), no gene assigned.
- Glycerol [extracellular space] ⇌ Glycerol [periplasm]. Glycerol transport via diffusion (extracellular to periplasm), encoded by NP_603240.1 or NP_604162.1.
- Reduced glutathione [extracellular space] ⇌ Reduced glutathione [periplasm]. Glutathione transport via diffusion (extracellular to periplasm), no gene assigned.
- H2O [extracellular space] ⇌ H2O [periplasm]. H2O transport via diffusion (extracellular to periplasm), encoded by NP_603240.1 or NP_604021.2 or NP_604162.1 (can also be spontaneous).
- H2 [extracellular space] ⇌ H2 [periplasm]. Hydrogen transport via diffusion (extracellular to periplasm), encoded by NP_603240.1 or NP_604162.1.
- H+ [extracellular space] ⇌ H+ [periplasm]. Proton transport via diffusion (extracellular to periplasm), encoded by NP_603240.1 or NP_604162.1.
- Hypoxanthine [extracellular space] ⇌ Hypoxanthine [periplasm]. Hypoxanthine transport via diffusion (extracellular to periplasm), encoded by NP_603240.1 or NP_604162.1.
- L-Idonate [extracellular space] ⇌ L-Idonate [periplasm]. L-idonate transport via diffusion (extracellular to periplasm), no gene assigned.
- L-Isoleucine [extracellular space] ⇌ L-Isoleucine [periplasm]. L-isoleucine transport via diffusion (extracellular to periplasm), encoded by NP_603240.1 or NP_604162.1.
- Indole [extracellular space] ⇌ Indole [periplasm]. Indole transport via diffusion (extracellular to periplasm), no gene assigned.
- Myo-Inositol [extracellular space] ⇌ Myo-Inositol [periplasm]. Inositol transport via diffusion (extracellular to periplasm), no gene assigned.
- Potassium [extracellular space] ⇌ Potassium [periplasm]. Potassium transport via diffusion (extracellular to periplasm), encoded by NP_603240.1 or NP_604162.1.
- Lactose [extracellular space] ⇌ Lactose [periplasm]. Lactose transport via diffusion (extracellular to periplasm), no gene assigned.
- L-Leucine [extracellular space] ⇌ L-Leucine [periplasm]. L-leucine transport via diffusion (extracellular to periplasm), encoded by NP_603240.1 or NP_604162.1.
- L-Lysine [extracellular space] ⇌ L-Lysine [periplasm]. L-lysine transport via diffusion (extracellular to periplasm), encoded by NP_603240.1 or NP_604162.1.
- Methanol [extracellular space] ⇌ Methanol [periplasm]. Methanol transport via diffusion (extracellular to periplasm), encoded by NP_603240.1 or NP_604162.1.
- Magnesium [extracellular space] ⇌ Magnesium [periplasm]. Magnesium (Mg+2) transport via diffusion (extracellular to periplasm), encoded by NP_603240.1 or NP_604162.1.
- Sodium [extracellular space] ⇌ Sodium [periplasm]. Sodium transport via diffusion (extracellular to periplasm), encoded by NP_603240.1 or NP_604162.1.
- Ammonium [extracellular space] ⇌ Ammonium [periplasm]. Ammonia transport via diffusion (extracellular to periplasm), encoded by NP_603240.1 or NP_604162.1 (can also be spontaneous).
- Nickel [extracellular space] ⇌ Nickel [periplasm]. Nickel transport via diffusion (extracellular to periplasm), encoded by NP_603240.1 or NP_604162.1.
- Nitrite [extracellular space] ⇌ Nitrite [periplasm]. Nitrite transport via diffusion (extracellular to periplasm), encoded by NP_603240.1 or NP_604162.1.
- Nitrate [extracellular space] ⇌ Nitrate [periplasm]. Nitrate transport via diffusion (extracellular to periplasm), encoded by NP_603240.1 or NP_604162.1.
- Ornithine [extracellular space] ⇌ Ornithine [periplasm]. Ornithine transport via diffusion (extracellular to periplasm), no gene assigned.
- Phosphate [extracellular space] ⇌ Phosphate [periplasm]. Phosphate transport via diffusion (extracellular to periplasm), encoded by NP_603240.1 or NP_604162.1.
- (R)-Pantothenate [extracellular space] ⇌ (R)-Pantothenate [periplasm]. Pantothenate transport via diffusion (extracellular to periplasm), no gene assigned.
- Propionate (n-C3:0) [extracellular space] ⇌ Propionate (n-C3:0) [periplasm]. Propionate transport via diffusion, encoded by NP_603240.1 or NP_604162.1.
- L-Prolinylglycine [extracellular space] ⇌ L-Prolinylglycine [periplasm]. L-Prolinylglycine transport via diffusion (extracellular to periplasm), no gene assigned.
- Pyruvate [extracellular space] ⇌ Pyruvate [periplasm]. Pyruvate transport via diffusion (extracellular to periplasm), encoded by NP_603240.1 or NP_604162.1.
- D-Ribose [extracellular space] ⇌ D-Ribose [periplasm]. Ribose transport via diffusion (extracellular to periplasm), no gene assigned.
- Sulfate [extracellular space] ⇌ Sulfate [periplasm]. Sulfate transport via diffusion (extracellular to periplasm), encoded by NP_603240.1 or NP_604162.1.
- L-Valine [extracellular space] ⇌ L-Valine [periplasm]. L-valine transport via diffusion (extracellular to periplasm), encoded by NP_603240.1 or NP_604162.1.
- Zinc [extracellular space] ⇌ Zinc [periplasm]. Zinc (Zn+2) transport via diffusion (extracellular to periplasm), encoded by NP_603240.1 or NP_604162.1.

Genes: NP_603240.1, NP_604162.1, NP_604021.2